# Cardiolipin Biosynthesis CL(15:1(11Z)/15:1(9Z)/16:1(9Z)/20:1(11Z)) (SMP0011110, PW011968)

Organism: Saccharomyces cerevisiae
Category: Metabolic

## Reactions
1. Hydrogen Ion + Glycerone phosphate + NADPH => NADP + Glycerol 3-phosphate
2. (2E)-Hexadecenoyl-CoA + Glycerol 3-phosphate => Coenzyme A + 1-palmitoylglycerol 3-phosphate; catalyst: Glycerol-3-phosphate O-acyltransferase (GPT2, SCT1)
3. Palmityl-CoA + 1-palmitoylglycerol 3-phosphate => Coenzyme A + PA(15:1(11Z)/15:1(9Z)); catalyst: oleoyl-CoA: lysophosphatidate acyltransferase (LOA1, ALE1, TGL4, SLC1, TGL5)
4. Transport: PA(15:1(11Z)/15:1(9Z)) [Endoplasmic Reticulum] => PA(15:1(11Z)/15:1(9Z)) [Mitochondrial Outer Membrane]; transporter: ERMES COMPLEX (MMM1, MDM12, MDM10, MDM34)
5. Transport: PA(15:1(11Z)/15:1(9Z)) [Mitochondrial Outer Membrane] => PA(15:1(11Z)/15:1(9Z)) [Inner Membrane]; transporter: Ups1/Mdm35p heterodimer (UPS1, MDM35)
6. Cytidine triphosphate + PA(15:1(11Z)/15:1(9Z)) + Hydrogen Ion => CDP-DG(15:1(11Z)/15:1(9Z)) + Pyrophosphate; catalyst: Phosphatidate cytidylyltransferase (CDS1, TAM41); EC 2.7.7.41
7. CDP-DG(15:1(11Z)/15:1(9Z)) + Glycerol 3-phosphate => Cytidine monophosphate + Hydrogen Ion + PGP(15:1(11Z)/15:1(9Z)); catalyst: CDP-diacylglycerol--glycerol-3-phosphate 3-phosphatidyltransferase (PGS1); EC 2.7.8.5
8. Water + PGP(15:1(11Z)/15:1(9Z)) => PG(15:1(11Z)/15:1(9Z)) + Phosphate; catalyst: Phosphatidylglycerophosphatase GEP4, mitochondrial (GEP4); EC 3.1.3.27
9. PG(15:1(11Z)/15:1(9Z)) + CDP-DG(16:1(9Z)/20:1(11Z)) => Cytidine monophosphate + Hydrogen Ion + CL(15:1(11Z)/15:1(9Z)/16:1(9Z)/20:1(11Z)); catalyst: Cardiolipin synthase (CMP-forming) (CRD1); EC 2.7.8.41
10. CL(15:1(11Z)/15:1(9Z)/16:1(9Z)/20:1(11Z)) => CL(15:1(11Z)/15:1(9Z)/16:1(9Z)/20:1(11Z)) (the change is not specified)
11. CL(15:1(11Z)/15:1(9Z)/16:1(9Z)/20:1(11Z)) => 1-MLCL(0:0/16:0/16:0/16:0); catalyst: lipase Cldp1 (CENPK1137D_3078)
12. 1-MLCL(0:0/16:0/16:0/16:0) => 2-MLCL(16:0/16:0/16:0/0:0)
13. 2-MLCL(16:0/16:0/16:0/0:0) => 2-MLCL(16:0/16:0/16:0/0:0) (the change is not specified)
14. 2-MLCL(16:0/16:0/16:0/0:0) => CL(15:1(11Z)/15:1(9Z)/16:1(9Z)/20:1(11Z)); catalyst: transacylase Taz1p (CENPK1137D_1833)

## Proteins
Glycerol-3-phosphate O-acyltransferase 2 (GPT2, P36148); Glycerol-3-phosphate O-acyltransferase 1 (SCT1, P32784); acyl-CoA:lyso-phospholipid acyltransferase (ALE1, Q08548); Probable 1-acyl-sn-glycerol-3-phosphate acyltransferase (SLC1, P33333); Lipase 4 (TGL4, P36165); Lysophosphatidic acid:oleoyl-CoA acyltransferase 1 (LOA1, Q06508); Lipase 5 (TGL5, Q12043); CDP-diacylglycerol--glycerol-3-phosphate 3-phosphatidyltransferase (PGS1, P25578); Phosphatidate cytidylyltransferase, mitochondrial (TAM41, P53230); Phosphatidylglycerophosphatase GEP4, mitochondrial (GEP4, P38812); Protein UPS1, mitochondrial (UPS1, Q05776); Mitochondrial distribution and morphology protein 34 (MDM34, P53083); Phosphatidate cytidylyltransferase (CDS1, P38221); Mitochondrial distribution and morphology protein 35 (MDM35, O60200); Maintenance of mitochondrial morphology protein 1 (MMM1, P41800); Mitochondrial distribution and morphology protein 10 (MDM10, P18409); Mitochondrial distribution and morphology protein 12 (MDM12, Q92328); Cardiolipin synthase (CMP-forming) (CRD1, Q07560); lipase Cldp1 (CENPK1137D_3078, N1P9W4); transacylase Taz1p (CENPK1137D_1833, N1NWI7)

## Metabolites
(2E)-Hexadecenoyl-CoA; 1-MLCL(0:0/16:0/16:0/16:0); 1-palmitoylglycerol 3-phosphate; 2-MLCL(16:0/16:0/16:0/0:0); CDP-DG(15:1(11Z)/15:1(9Z)); CDP-DG(16:1(9Z)/20:1(11Z)); CL(15:1(11Z)/15:1(9Z)/16:1(9Z)/20:1(11Z)); Coenzyme A; Cytidine monophosphate; Cytidine triphosphate; Glycerol 3-phosphate; Glycerone phosphate; Hydrogen Ion; NADP; NADPH; PA(15:1(11Z)/15:1(9Z)); PG(15:1(11Z)/15:1(9Z)); PGP(15:1(11Z)/15:1(9Z)); Palmityl-CoA; Phosphate; Pyrophosphate; Water

## Summary
The biosynthesis of cardiolipin (CL) begins in the endoplasmic reticulum. Glycerone phosphate interacts with an NADPH resulting in the release of NADP and glycerol 3-phosphate. Glycerol 3-phosphate reacts with glycerol-3-phosphate O-acyltransferase resulting in the release of 1-acyl-sn-glycerol 3-phosphate (lysophosphatidic acid or LysoPA). The resulting compound reacts with an acyl-CoA via lysophosphatidate acyltransferase, resulting in the release of a phosphatidic acid (PA or 1,2-diacyl-sn-glycerol 3-phosphate). Phosphatidic acid is transported to the mitochondrial outer membrane. Once in, it gets transported into the mitochondrial inner membrane. The phosphatidic acid reacts with cytidine triphosphate through a phosphatidate cytidyltransferase resulting in the release of a CDP-diacylglycerol (CDP-DG). The resulting compound reacts with a glycerol 3-phosphate through a CDP-diacylglycerol-glycerol-3-phosphate 3-phosphatidyltransferase resulting in the release of cytidine monophosphate and phosphatidylglycerophosphate (PGP). PGP reacts with phosphatidylglycerophosphatase GEP4 resulting in the release of phosphatidylglycerol (PG). PG reacts with a CDP-DG through a cardiolipin synthase resulting in the release of CL and cytidine monophosphate. Cardiolipin remodelling begins with the removal of an acyl chain to form 1-monolysocardiolipin (1-MLCL) via the lipase Cld1p. This is followed by the enzyme Taz1p transferring an acyl chain from a phospholipid (e.g. phosphatidylcholine) to reform cardiolipin.